Citrate cycle (TCA cycle) in Saccharothrix espanaensis (strain ATCC 51144 / DSM 44229 / JCM 9112 / NBRC 15066 / NRRL 15764)
Subsystem of Path2Models BMID000000142616, a genome-scale metabolic model of Saccharothrix espanaensis (strain ATCC 51144 / DSM 44229 / JCM 9112 / NBRC 15066 / NRRL 15764). It holds 26 reactions and 40 genes.
The model assigns no subsystems; reactions are grouped by the KEGG pathway of their KEGG reaction, so a group may be only a fragment of its pathway. Arrows are two-way because the pipeline did not curate directions.

1. oxalosuccinate carboxy-lyase (2-oxoglutarate-forming) (MNXR5404_i), EC 1.1.1.41, 1.1.1.42, 4.1.1.-
   H(+) + oxalatosuccinate(3-) ⇌ CO(2) + 2-oxoglutarate  (intracellular)
   Genes: BN6_77670

2. 2-oxoglutarate:ferredoxin oxidoreductase (decarboxylating) (MNXR3972_i), EC 1.2.7.3
   2 H(+) + CO(2) + 2 reduced ferredoxin + succinyl-CoA(5-) ⇌ CoA + 2 oxidized ferredoxin + 2-oxoglutarate  (intracellular)
   Genes: BN6_80160 or BN6_80170 or BN6_15630 or BN6_15980 or BN6_15990 or BN6_73620 or BN6_76870

3. Isocitrate:NAD+ oxidoreductase (decarboxylating) (MNXR31728_i), EC 1.1.1.286, 1.1.1.41
   NAD(+) + isocitrate(3-) ⇌ NADH(2-) + CO(2) + 2-oxoglutarate  (intracellular)
   Genes: BN6_77670

4. R00621 (MNXR59171_i), EC 1.2.4.2
   2 H(+) + 2-oxoglutarate + Thiamine diphosphate ⇌ CO(2) + 3-Carboxy-1-hydroxypropyl-ThPP  (intracellular)
   Genes: BN6_15630 or BN6_15980 or BN6_15990 or BN6_73620 or BN6_76870 or BN6_80160 or BN6_80170

5. R03316 (MNXR59473_i), EC 1.2.4.2
   [Dihydrolipoyllysine-residue succinyltransferase] S-succinyldihydrolipoyllysine + Thiamine diphosphate ⇌ 3-Carboxy-1-hydroxypropyl-ThPP + Enzyme N6-(lipoyl)lysine  (intracellular)
   Genes: BN6_15630 or BN6_15980 or BN6_15990 or BN6_73620 or BN6_76870 or BN6_80160 or BN6_80170

6. R03270 (MNXR59470_i), EC 1.2.4.1
   H(+) + [Dihydrolipoyllysine-residue acetyltransferase] S-acetyldihydrolipoyllysine + Thiamine diphosphate ⇌ 2-Hydroxyethyl-ThPP + Enzyme N6-(lipoyl)lysine  (intracellular)
   Genes: BN6_15830 or BN6_39150 or BN6_39160 or BN6_60570 or BN6_60580 or BN6_83810 or BN6_83820 or BN6_15630 or BN6_15990 or BN6_60560 or BN6_73620 or BN6_76870 or BN6_83800

7. pyruvate:thiamin diphosphate acetaldehydetransferase (decarboxylating) (MNXR59103_i), EC 1.2.4.1, 2.2.1.6, 4.1.1.1
   H(+) + H(+) + pyruvate + Thiamine diphosphate ⇌ CO(2) + 2-Hydroxyethyl-ThPP  (intracellular)
   Genes: BN6_15830 or BN6_39150 or BN6_39160 or BN6_60570 or BN6_60580 or BN6_83810 or BN6_83820 or BN6_67160 or BN6_72080 or BN6_72090 or BN6_15630 or BN6_15990 or BN6_60560 or BN6_73620 or BN6_76870 or BN6_83800

8. GTP:oxaloacetate carboxy-lyase (adding GTP;phosphoenolpyruvate-forming) (MNXR55831_i), EC 4.1.1.32
   H(+) + oxaloacetate + GTP ⇌ CO(2) + GDP(2-) + phosphoenolpyruvate  (intracellular)
   Genes: BN6_84020

9. ITP:oxaloacetate carboxy-lyase (adding ITP; phosphoenolpyruvate-forming) (MNXR57656_i), EC 4.1.1.32, 4.1.1.49
   H(+) + CO(2) + phosphoenolpyruvate + IDP ⇌ ITP(3-) + oxaloacetate  (intracellular)
   Genes: BN6_84020

10. Succinate:CoA ligase (IDP-forming) (MNXR59181_i), EC 6.2.1.4
   H(+) + phosphate + IDP + succinyl-CoA(5-) ⇌ CoA + succinate(2-) + ITP(3-)  (intracellular)
   Genes: BN6_78240 or BN6_78250

11. Succinate:CoA ligase (ADP-forming) (MNXR4958_i), EC 6.2.1.4, 6.2.1.5
   ADP + phosphate + succinyl-CoA(5-) ⇌ CoA + succinate(2-) + ATP  (intracellular)
   Genes: BN6_78240 or BN6_78250

12. Succinate:CoA ligase (GDP-forming) (MNXR55927_i), EC 6.2.1.4
   H(+) + CoA + succinate(2-) + GTP ⇌ GDP(2-) + phosphate + succinyl-CoA(5-)  (intracellular)
   Genes: BN6_78240 or BN6_78250

13. succinyl-CoA:enzyme N6-(dihydrolipoyl)lysine S-succinyltransferase (MNXR15076_i), EC 2.3.1.61
   dihydrolipoylprotein + succinyl-CoA(5-) ⇌ CoA + [Dihydrolipoyllysine-residue succinyltransferase] S-succinyldihydrolipoyllysine  (intracellular)
   Genes: BN6_15980 or BN6_15630 or BN6_15990 or BN6_73620 or BN6_76870 or BN6_80160 or BN6_80170

14. Succinate:ubiquinone oxidoreductase (MNXR35686_i), EC 1.3.5.1
   succinate(2-) + Ubiquinone ⇌ Ubiquinol + fumarate(2-)  (intracellular)
   Genes: BN6_16850 or BN6_16860 or BN6_72320 or BN6_72330 or BN6_72340 or BN6_77480 or BN6_77490 or BN6_77500 or BN6_77510

15. (S)-malate hydro-lyase (fumarate-forming) (MNXR2338_i), EC 4.2.1.2
   H2O + fumarate(2-) ⇌ (S)-malate  (intracellular)
   Genes: BN6_08040 or BN6_17760

16. (S)-malate:NAD+ oxidoreductase (MNXR3464_i), EC 1.1.1.299, 1.1.1.37, 1.1.1.38
   H(+) + NADH(2-) + oxaloacetate ⇌ NAD(+) + (S)-malate  (intracellular)
   Genes: BN6_77990

17. enzyme N6-(dihydrolipoyl)lysine:NAD+ oxidoreductase (MNXR60456_i), EC 1.8.1.4
   H(+) + NADH(2-) + Enzyme N6-(lipoyl)lysine ⇌ dihydrolipoylprotein + NAD(+)  (intracellular)
   Genes: BN6_15630 or BN6_15990 or BN6_73620 or BN6_76870 or BN6_15980 or BN6_80160 or BN6_80170 or BN6_15830 or BN6_39150 or BN6_39160 or BN6_60560 or BN6_60570 or BN6_60580 or BN6_83800 or BN6_83810 or BN6_83820

18. acetyl-CoA:enzyme N6-(dihydrolipoyl)lysine S-acetyltransferase (MNXR15075_i), EC 2.3.1.12
   dihydrolipoylprotein + acetyl-CoA(4-) ⇌ CoA + [Dihydrolipoyllysine-residue acetyltransferase] S-acetyldihydrolipoyllysine  (intracellular)
   Genes: BN6_60560 or BN6_83800 or BN6_15630 or BN6_15830 or BN6_15990 or BN6_39150 or BN6_39160 or BN6_60570 or BN6_60580 or BN6_73620 or BN6_76870 or BN6_83810 or BN6_83820

19. acetyl-CoA:oxaloacetate C-acetyltransferase (thioester-hydrolysing) (MNXR1298_i), EC 2.3.3.1, 2.3.3.3, 4.1.3.7
   H2O + acetyl-CoA(4-) + oxaloacetate ⇌ H(+) + CoA + citrate  (intracellular)
   Genes: BN6_05520 or BN6_05690 or BN6_08930

20. citrate hydro-lyase (cis-aconitate-forming) (MNXR443_i), EC 4.2.1.3, 4.2.1.4
   H2O + cis-aconitate(3-) ⇌ citrate  (intracellular)
   Genes: BN6_30930

21. acetyl-CoA:oxaloacetate C-acetyltransferase [(pro-S)-carboxymethyl-forming, ADP-phosphorylating] (MNXR389_i), EC 2.3.3.8, 4.1.3.6
   CoA + citrate + ATP ⇌ acetyl-CoA(4-) + oxaloacetate + ADP + phosphate  (intracellular)
   Genes: BN6_05520 or BN6_05690 or BN6_08930

22. pyruvate:ferredoxin 2-oxidoreductase (CoA-acetylating) (MNXR56605_i), EC 1.2.7.-, 1.2.7.1
   H(+) + CO(2) + reduced ferredoxin + acetyl-CoA(4-) ⇌ CoA + oxidized ferredoxin + pyruvate  (intracellular)
   Genes: BN6_15630 or BN6_15830 or BN6_15990 or BN6_39150 or BN6_39160 or BN6_60560 or BN6_60570 or BN6_60580 or BN6_73620 or BN6_76870 or BN6_83800 or BN6_83810 or BN6_83820

23. Pyruvate:carbon-dioxide ligase (ADP-forming) (MNXR4112_i), EC 6.4.1.1
   pyruvate + ATP + bicarbonate ⇌ H(+) + oxaloacetate + ADP + phosphate  (intracellular)
   Genes: BN6_71630

24. ATP:oxaloacetate carboxy-lyase (transphosphorylating;phosphoenolpyruvate-forming) (MNXR4383_i), EC 4.1.1.49
   CO(2) + ADP + phosphoenolpyruvate ⇌ ATP + oxaloacetate  (intracellular)
   Genes: BN6_84020

25. Isocitrate:NADP+ oxidoreductase (MNXR35657_i), EC 1.1.1.42
   H(+) + oxalatosuccinate(3-) + NADPH ⇌ NADP(+) + isocitrate(3-)  (intracellular)
   Genes: BN6_77670

26. isocitrate hydro-lyase (cis-aconitate-forming) (MNXR30609_i), EC 4.2.1.3
   H2O + cis-aconitate(3-) ⇌ isocitrate(3-)  (intracellular)
   Genes: BN6_30930